One subsystem of AGORA2 Escherichia coli 3 2608, a genome-scale metabolic model of Escherichia coli 3 2608, version 2.01: 3 reactions and 10 genes.

1. Superoxide Dismutase, EC 1.15.1.1
   2 H+ + 2 superoxide → Hydrogen peroxide + O2  (cytosol)
   Genes: EC32608_RS08270 or (EC32608_RS20475 or WP_000007283.1) or (EC32608_RS0226220 or EC32608_RS20520) or WP_001297064.1 or WP_001296937.1

2. hydrogen peroxide reductase (thioredoxin), EC 1.11.1.7
   Hydrogen peroxide + Reduced thioredoxin → 2 H2O + Oxidized thioredoxin  (cytosol)
   Genes: EC32608_RS08935

3. Hydrogen-Peroxide:Hydrogen-Peroxide Oxidoreductase Ec:1.11.1.6
   2 Hydrogen peroxide → 2 H2O + O2  (cytosol)
   Genes: (EC32608_RS08085 or EC32608_RS20100) or (EC32608_RS08085 or EC32608_RS20100)

Genes: EC32608_RS08270, EC32608_RS20475, WP_000007283.1, EC32608_RS0226220, EC32608_RS20520, WP_001297064.1, WP_001296937.1, EC32608_RS08935, EC32608_RS08085, EC32608_RS20100

Subsystem: ROS detoxification